One subsystem of Ecoli_WT_Glc (lasillje/MSC-Thermo), a genome-scale metabolic model of an organism or community that the file does not name: 19 reactions.
The model file names no subsystems; reactions are grouped by the subsystem or pathway that their identifiers have in BiGG, VMH, KEGG or MetaCyc, so a group may be only a fragment of its pathway.

- D-Erythrose 4-phosphate + H2O + Phosphoenolpyruvate ⇌ 2-Dehydro-3-deoxy-D-arabino-heptonate 7-phosphate + Phosphate in the cytosol. 3-deoxy-D-arabino-heptulosonate 7-phosphate synthetase (EC 2.5.1.54), no gene assigned.
- 2-Dehydro-3-deoxy-D-arabino-heptonate 7-phosphate ⇌ 3-Dehydroquinate + Phosphate in the cytosol. 3-dehydroquinate synthase (EC 4.2.3.4), no gene assigned.
- 2-Oxoglutarate + phe-L ⇌ glu-L + Phenylpyruvate in the cytosol. Phenylalanine transaminase (EC 2.6.1.1, 2.6.1.5, 2.6.1.57), no gene assigned.
- Chorismate + gln-L ⇌ Anthranilate + glu-L + Pyruvate + H+ in the cytosol. Anthranilate synthase (EC 4.1.3.27), no gene assigned.
- Anthranilate + 5-Phospho-alpha-D-ribose 1-diphosphate ⇌ Diphosphate + N-(5-Phospho-D-ribosyl)anthranilate + 0.88946 H+ in the cytosol. Anthranilate phosphoribosyltransferase (EC 2.4.2.18), no gene assigned.
- N-(5-Phospho-D-ribosyl)anthranilate ⇌ 1-(2-Carboxyphenylamino)-1-deoxy-D-ribulose 5-phosphate in the cytosol. Phosphoribosylanthranilate isomerase (irreversible) (EC 5.3.1.24), no gene assigned.
- 1-(2-Carboxyphenylamino)-1-deoxy-D-ribulose 5-phosphate ⇌ C'-(3-Indolyl)-glycerol 3-phosphate + co2tot in the cytosol. Indole-3-glycerol-phosphate synthase (EC 4.1.1.48), no gene assigned.
- C'-(3-Indolyl)-glycerol 3-phosphate + ser-L + 0.168064 H+ ⇌ Glyceraldehyde 3-phosphate + H2O + trp-L in the cytosol. Tryptophan synthase (indoleglycerol phosphate) (EC 4.2.1.20), no gene assigned.
- C'-(3-Indolyl)-glycerol 3-phosphate ⇌ Glyceraldehyde 3-phosphate + Indole in the cytosol. Tryptophan synthase (indoleglycerol phosphate) (EC 4.1.2.8, 4.2.1.20), no gene assigned.
- H2O + trp-L ⇌ Indole + Ammonia + Pyruvate + 0.107943 H+ in the cytosol. Tryptophanase (L-tryptophan) (EC 4.1.99.1), no gene assigned.
- Indole + ser-L + 0.168064 H+ ⇌ H2O + trp-L in the cytosol. Tryptophan synthase (indole) (EC 4.2.1.122, 4.2.1.20), no gene assigned.
- Nicotinamide adenine dinucleotide + Prephenate + H2O ⇌ 3-(4-Hydroxyphenyl)pyruvate + co2tot + Nicotinamide adenine dinucleotide - reduced + 1.10032 H+ in the cytosol. Prephenate dehydrogenase (EC 1.3.1.12), no gene assigned.
- 2-Oxoglutarate + tyr-L + 0.00170245 H+ ⇌ 3-(4-Hydroxyphenyl)pyruvate + glu-L in the cytosol. Tyrosine transaminase (EC 2.6.1.1, 2.6.1.5, 2.6.1.57), no gene assigned.
- Prephenate ⇌ co2tot + Phenylpyruvate in the cytosol. Prephenate dehydratase (EC 4.2.1.51, 4.2.1.91), no gene assigned.
- 3-Dehydroshikimate + Nicotinamide adenine dinucleotide phosphate - reduced + H+ ⇌ Nicotinamide adenine dinucleotide phosphate + Shikimate in the cytosol. Shikimate dehydrogenase (EC 1.1.1.25, 1.1.1.282), no gene assigned.
- ATP C10H12N5O13P3 + Shikimate ⇌ ADP C10H12N5O10P2 + Shikimate 5-phosphate + H+ in the cytosol. Shikimate kinase (EC 2.7.1.71), no gene assigned.
- Phosphoenolpyruvate + Shikimate 5-phosphate ⇌ 5-O-(1-Carboxyvinyl)-3-phosphoshikimate + Phosphate in the cytosol. 3-phosphoshikimate 1-carboxyvinyltransferase (EC 2.5.1.19), no gene assigned.
- 5-O-(1-Carboxyvinyl)-3-phosphoshikimate ⇌ Chorismate + Phosphate in the cytosol. Chorismate synthase (EC 4.2.3.5), no gene assigned.
- Chorismate ⇌ Prephenate in the cytosol. Chorismate mutase (EC 5.4.99.5), no gene assigned.

Subsystem: Tyrosine, Tryptophan, and Phenylalanine Metabolism